Escherichia coli str. K-12 substr. MG1655 (brsynth/rpExtractSink): kegg:Streptomycin biosynthesis
Organism: Escherichia coli K-12
4 reactions and 7 genes.
The model file names no subsystems; reactions are grouped by the subsystem or pathway that their identifiers have in BiGG, VMH, KEGG or MetaCyc, so a group may be only a fragment of its pathway.

reaction | equation | compartment | EC | gene rule | PMID
R63B5848B | ATP + D-glucose → H(+) + D-glucopyranose 6-phosphate + ADP | cytoplasm | 2.7.1.1, 2.7.1.2 | GLK_ECOLI | -
RF9C3EA19 | D-glucopyranose 6-phosphate ⇌ D-glucopyranose 1-phosphate(2-) | cytoplasm | 5.4.2.2, 5.4.2.5, 5.4.2.8 | PGM_ECOLI or YQAB_ECOLI | -
R25BDB5A6 | H(+) + dTTP + D-glucopyranose 1-phosphate(2-) → diphosphate + dTDP-alpha-D-glucose | cytoplasm | 2.7.7.24, 2.7.7.9 | RMLA1_ECOLI or RMLA2_ECOLI | -
R7F23AF1F | dTDP-alpha-D-glucose → H2O + dTDP-4-dehydro-6-deoxy-alpha-D-glucose | cytoplasm | 4.2.1.46 | RMLB1_ECOLI or RMLB2_ECOLI | -